One subsystem of Lactobacillus salivarius strain NCIMB702343 (Tjmoutinho/Lactobacillus), a genome-scale metabolic model of Ligilactobacillus salivarius: 8 reactions and 4 genes.
The model file names no subsystems; reactions are grouped by the subsystem or pathway that their identifiers have in BiGG, VMH, KEGG or MetaCyc, so a group may be only a fragment of its pathway.

reaction | equation | compartment | EC | gene rule | PMID
chenodeoxycholoyltaurine amidohydrolase | H2O + Taurochenodeoxycholate <=> Taurine + Chenodiol | cytosol | 3.5.1.24, 3.5.1.74 | 1624__SBML_DOT-SBML_DOT__peg_._150 or 1624__SBML_DOT-SBML_DOT__peg_._876 | -
Taurocholate amidohydrolase | H2O + Taurocholate <=> Taurine + Cholate | cytosol | 3.5.1.24 | 1624__SBML_DOT-SBML_DOT__peg_._150 or 1624__SBML_DOT-SBML_DOT__peg_._876 | -
Glycocholate amidohydrolase | H2O + Glycocholate <=> Glycine + Cholate | cytosol | 3.5.1.24 | 1624__SBML_DOT-SBML_DOT__peg_._150 or 1624__SBML_DOT-SBML_DOT__peg_._876 | -
Glycochenodeoxycholate amidohydrolase | H2O + Glycochenodeoxycholate <=> Glycine + Chenodiol | cytosol | 3.5.1.24 | 1624__SBML_DOT-SBML_DOT__peg_._150 or 1624__SBML_DOT-SBML_DOT__peg_._876 | -
3alpha,7alpha,12alpha-trihydroxy-5beta-cholanoyl-CoA:propanoyl-CoA C-acyltransferase | Propionyl-CoA + Choloyl-CoA <=> CoA + 3alpha,7alpha,12alpha-Trihydroxy-5beta-24-oxocholestanoyl-CoA | cytosol | 2.3.1.176 | 1624__SBML_DOT-SBML_DOT__peg_._873 | -
3alpha,7alpha,12alpha,24-tetrahydroxy-5beta-cholestanoyl-CoA:NAD+ oxidoreductase | NAD + 3alpha,7alpha,12alpha,24-Tetrahydroxy-5beta-cholestanoyl-CoA <=> NADH + H+ + 3alpha,7alpha,12alpha-Trihydroxy-5beta-24-oxocholestanoyl-CoA | cytosol | 1.1.1.35 | 1624__SBML_DOT-SBML_DOT__peg_._1720 | -
3alpha,7alpha,24-trihydroxy-5beta-cholestanoyl-CoA:NAD+ oxidoreductase | NAD + 3alpha,7alpha,24-Trihydroxy-5beta-cholestanoyl-CoA <=> NADH + H+ + 3alpha,7alpha-Dihydroxy-5beta-24-oxocholestanoyl-CoA | cytosol | 1.1.1.35 | 1624__SBML_DOT-SBML_DOT__peg_._1720 | -
Propanoyl-CoA:acetyl-CoA C-acyltransferase | Propionyl-CoA + Chenodeoxycholoyl-CoA <=> CoA + 3alpha,7alpha-Dihydroxy-5beta-24-oxocholestanoyl-CoA | cytosol | 2.3.1.176 | 1624__SBML_DOT-SBML_DOT__peg_._873 | -

Genes: 1624__SBML_DOT-SBML_DOT__peg_._150, 1624__SBML_DOT-SBML_DOT__peg_._876, 1624__SBML_DOT-SBML_DOT__peg_._873, 1624__SBML_DOT-SBML_DOT__peg_._1720

Subsystem: Primary bile acid biosynthesis